1122157.5 (emmamglass/ProbioticsAndWomensHealth): beta-Alanine metabolism
Organism: Laribacter hongkongensis DSM 14985
9 reactions and 14 genes.
The model file names no subsystems; reactions are grouped by the subsystem or pathway that their identifiers have in BiGG, VMH, KEGG or MetaCyc, so a group may be only a fragment of its pathway.
The model names genes by KEGG entries, such as lhk:LHK_00990. These are probably homologs, not this organism's own genes.

1. 3-Hydroxypropionyl-CoA hydro-lyase, EC 4.2.1.116, 4.2.1.17
   3-Hydroxypropanoyl-CoA ⇌ Acrylyl-CoA + H2O  (cytosol)
   Genes: lhk:LHK_00990 or mbd:MEBOL_003208 or dex:HWD60_13890 or lhk:LHK_01857

2. Propanoyl-Coa:(Acceptor) 2,3-Oxidoreductase, EC 1.3.99.3
   FADH2 + Acrylyl-CoA → FAD + Propionyl-CoA  (cytosol)
   Genes: bme:BMEII0495 or pstg:E8M01_19275

3. 3-aminopropanal:NAD+ oxidoreductase, EC 1.2.1.-, 1.2.1.19, 1.2.1.3
   3-Aminopropanal + H2O + NAD ⇌ NADH + 2 H+ + beta-Alanine  (cytosol)
   Genes: bxe:Bxe_A0172 or sld:T261_0279

4. Pantoate:Beta-Alanine Ligase (Amp-Forming), EC 6.3.2.1
   beta-Alanine + Pantoate + ATP → PAN + PPi + AMP + 2 H+  (cytosol)
   Genes: lhk:LHK_01399

5. 3-Aminopropanoate:2-oxoglutarate aminotransferase, EC 2.6.1.19, 2.6.1.55
   2-Oxoglutarate + beta-Alanine ⇌ L-Glutamate + 3-Oxopropanoate  (cytosol)
   Genes: lhk:LHK_02823 or sbf:JCM31447_25460

6. 3-Oxopropanoate:NAD+ oxidoreductase (decarboxylating,, EC 1.2.1.18, 1.2.1.27
   NAD + CoA + 3-Oxopropanoate ⇌ NADH + CO2 + Acetyl-CoA  (cytosol)
   Genes: lhk:LHK_00216

7. 3-Oxopropanoate:NADP+ oxidoreductase (decarboxylating,, EC 1.2.1.18
   NADP + CoA + 3-Oxopropanoate ⇌ NADPH + CO2 + Acetyl-CoA  (cytosol)
   Genes: lhk:LHK_00216

8. Malonyl-CoA Decarboxylase, EC 4.1.1.9
   H+ + Malonyl-CoA → CO2 + Acetyl-CoA  (cytosol)
   Genes: sme:SMa0151

9. L-Aspartate 1-Carboxy-Lyase (Beta-Alanine-Forming), EC 4.1.1.11, 4.1.1.15
   L-Aspartate + H+ → beta-Alanine + CO2  (cytosol)
   Genes: lhk:LHK_01400

Genes: lhk:LHK_00990, mbd:MEBOL_003208, dex:HWD60_13890, lhk:LHK_01857, lhk:LHK_00216, bme:BMEII0495, pstg:E8M01_19275, lhk:LHK_01399, bxe:Bxe_A0172, sld:T261_0279, lhk:LHK_02823, sbf:JCM31447_25460, sme:SMa0151, lhk:LHK_01400